Cardiolipin Biosynthesis CL(22:5(4Z,7Z,10Z,13Z,16Z)/18:2(9Z,12Z)/22:5(4Z,7Z,10Z,13Z,16Z)/14:0) (SMP0243380)

Organism: Homo sapiens
Category: Metabolite Pathway / Metabolic

Description
Cardiolipin (CL) is an important component of the inner mitochondrial membrane where it constitutes about 20% of the total lipid composition. It is essential for the optimal function of numerous enzymes that are involved in mitochondrial energy metabolism (Wikipedia). Cardiolipin biosynthesis occurs mainly in the mitochondria, but there also exists an alternative synthesis route for CDP-diacylglycerol that takes place in the endoplasmic reticulum. This second route may supplement this pathway. All membrane-localized enzymes are coloured dark green in the image. First, dihydroxyacetone phosphate (or glycerone phosphate) from glycolysis is used by the cytosolic enzyme glycerol-3-phosphate dehydrogenase [NAD(+)] to synthesize sn-glycerol 3-phosphate. Second, the mitochondrial outer membrane enzyme glycerol-3-phosphate acyltransferase esterifies an acyl-group to the sn-1 position of sn-glycerol 3-phosphate to form 1-acyl-sn-glycerol 3-phosphate (lysophosphatidic acid or LPA). Third, the enzyme 1-acyl-sn-glycerol-3-phosphate acyltransferase converts LPA into phosphatidic acid (PA or 1,2-diacyl-sn-glycerol 3-phosphate) by esterifying an acyl-group to the sn-2 position of the glycerol backbone. PA is then transferred to the inner mitochondrial membrane to continue cardiolipin synthesis. Fourth, magnesium-dependent phosphatidate cytidylyltransferase catalyzes the conversion of PA into CDP-diacylglycerol. Fifth, CDP-diacylglycerol--glycerol-3-phosphate 3-phosphatidyltransferase synthesizes phosphatidylglycerophosphate (PGP). Sixth, phosphatidylglycerophosphatase and protein-tyrosine phosphatase dephosphorylates PGP to form phosphatidylglycerol (PG). Last, cardiolipin synthase catalyzes the synthesis of cardiolipin by transferring a phosphatidyl group from a second CDP-diacylglycerol to PG. It requires a divalent metal cation cofactor.

Proteins
Glycerol-3-phosphate dehydrogenase [NAD(+)], cytoplasmic (GPD1, P21695); 1-Acyl-sn-glycerol-3-phosphate acyltransferase epsilon (AGPAT5, Q9NUQ2); Phosphatidate cytidylyltransferase 2 (CDS2, O95674); CDP-diacylglycerol--glycerol-3-phosphate 3-phosphatidyltransferase, mitochondrial (PGS1, Q32NB8); Phosphatidylglycerophosphatase and protein-tyrosine phosphatase 1 (PTPMT1, Q8WUK0); Cardiolipin synthase (CRLS1, Q9UJA2); Glycerol-3-phosphate acyltransferase

Genes in the diagram
GPAM

Metabolites
CDP-DG(22:5(4Z,7Z,10Z,13Z,16Z)/18:2(9Z,12Z)); Coenzyme A; Cytidine monophosphate; Cytidine triphosphate; Dihydroxyacetone phosphate; Glycerol 3-phosphate; Hydrogen Ion; Linoleoyl-CoA; LysoPA(22:5(4Z,7Z,10Z,13Z,16Z)/0:0); NAD; NADH; Osbondoyl-CoA; PA(22:5(4Z,7Z,10Z,13Z,16Z)/18:2(9Z,12Z)); PG(16:0/16:0); PGP(22:5(4Z,7Z,10Z,13Z,16Z)/18:2(9Z,12Z)); Phosphate; Pyrophosphate; Water

Reactions among these elements
1. Dihydroxyacetone phosphate + NADH => Glycerol 3-phosphate + NAD; catalyst: Glycerol-3-phosphate dehydrogenase [NAD(+)], cytoplasmic (GPD1)
2. Osbondoyl-CoA + Glycerol 3-phosphate => Coenzyme A + LysoPA(22:5(4Z,7Z,10Z,13Z,16Z)/0:0); catalyst: Glycerol-3-phosphate acyltransferase (GPAM)
3. LysoPA(22:5(4Z,7Z,10Z,13Z,16Z)/0:0) + Linoleoyl-CoA => PA(22:5(4Z,7Z,10Z,13Z,16Z)/18:2(9Z,12Z)) + Coenzyme A; catalyst: 1-Acyl-sn-glycerol-3-phosphate acyltransferase epsilon (AGPAT5)
4. Cytidine triphosphate + PA(22:5(4Z,7Z,10Z,13Z,16Z)/18:2(9Z,12Z)) => Pyrophosphate + CDP-DG(22:5(4Z,7Z,10Z,13Z,16Z)/18:2(9Z,12Z)); catalyst: Phosphatidate cytidylyltransferase 2 (CDS2)
5. CDP-DG(22:5(4Z,7Z,10Z,13Z,16Z)/18:2(9Z,12Z)) + Glycerol 3-phosphate => PGP(22:5(4Z,7Z,10Z,13Z,16Z)/18:2(9Z,12Z)) + Cytidine monophosphate; catalyst: CDP-diacylglycerol--glycerol-3-phosphate 3-phosphatidyltransferase, mitochondrial (PGS1)

References
PMID 16678169, PMID 21173190, PMID 22409430, PMID 18238778, PMID 16460752, PMID 24549054, PMID 7772607, PMID 14702039, PMID 17974005